AGORA2 Staphylococcus aureus M1510: Terpenoid backbone biosynthesis
Organism: Staphylococcus aureus M1510
8 reactions and 5 genes.

reaction | equation | compartment | EC | gene rule | PMID
1-deoxy-D-xylulose 5-phosphate synthase | Glyceraldehyde 3-phosphate + H+ + Pyruvate -> CO2 + 1-deoxy-D-xylulose 5-phosphate | cytosol | 4.1.3.37 | - | -
geranylgeranyltranstransferase | 2-trans,6-trans,10-trans-geranylgeranyl diphosphate(3-) + Isopentenyl diphosphate -> all-trans-Pentaprenyl diphosphate + Diphosphate | cytosol | 2.5.1.81 | WWS_RS11115 or WWS_RS11125 | -
trans-pentaprenyltranstransferase | Isopentenyl diphosphate + all-trans-Pentaprenyl diphosphate -> all-trans-Hexaprenyl diphosphate + Diphosphate | cytosol | 2.5.1.90 | WWS_RS11115 or WWS_RS11125 | -
trans-hexaprenyltranstransferase | all-trans-Hexaprenyl diphosphate + Isopentenyl diphosphate -> all-trans-Heptaprenyl diphosphate + Diphosphate | cytosol | 2.5.1.30 | WWS_RS11125 and WWS_RS11115 | -
all-trans-Heptaprenyltransferase | all-trans-Heptaprenyl diphosphate + Isopentenyl diphosphate -> all-trans-Octaprenyl diphosphate + Diphosphate | cytosol | 2.5.1.90 | - | -
2-C-methyl-D-erythritol 4-phosphate cytidylyltransferase | 2-C-methyl-D-erythritol 4-phosphate + CTP + H+ -> 4-(cytidine 5-diphospho)-2-C-methyl-D-erythritol + Diphosphate | cytosol | 2.7.7.60 | WWS_RS05145 or WWS_RS05165 | -
4-(cytidine 5-diphospho)-2-C-methyl-D-erythritol kinase | 4-(cytidine 5-diphospho)-2-C-methyl-D-erythritol + ATP -> 2-phospho-4-(cytidine 5-diphospho)-2-C-methyl-D-erythritol + ADP + H+ | cytosol | 2.7.1.148 | WWS_RS06220 | -
prenyl transferase | Farnesyl diphosphate + 4 Isopentenyl diphosphate -> all-trans-Heptaprenyl diphosphate + 4 Diphosphate | cytosol | 2.5.1.30 | - | -

Genes: WWS_RS06220, WWS_RS11115, WWS_RS11125, WWS_RS05145, WWS_RS05165